Phenylalanine metabolism - Corynebacterium diphtheriae VA01
KEGG pathway cdv00360
Organism: Corynebacterium diphtheriae VA01 (Prokaryotes > Bacteria > Actinomycetota > Corynebacterium)
The steps and any description are KEGG's general ones. This genome's genes are matched to them by orthology.
Only part of this genome's gene assignments is listed here.
Class: Metabolism > Amino acid metabolism

Reactions:
Phenylpyruvate <=> L-Phenylalanine. L-Phenylalanine + 2-Oxoglutarate <=> Phenylpyruvate + L-Glutamate (R00694, EC 2.6.1.9). Catalysed by histidinol-phosphate aminotransferase: CDVA01_0133, hisC (CDVA01_1440), CDVA01_1541.
